# Biosynthesis of secondary metabolites - Vibrio sp. STUT-A16 (part 1 of 2)
KEGG pathway vis01110
Organism: Vibrio sp. STUT-A16 (Prokaryotes > Bacteria > other Gammaproteobacteria > Vibrio)
Projected from a reference pathway through KEGG orthologs, so not all of it need apply to this organism.
Only part of this genome's gene assignments is listed here.
Class: Pathway map

[Histidine biosynthesis, PRPP => histidine (module M00026, complete in this genome)]
1. 5-Phospho-alpha-D-ribose 1-diphosphate <=> 1-(5-Phospho-D-ribosyl)-ATP. 1-(5-Phospho-D-ribosyl)-ATP + Diphosphate <=> ATP + 5-Phospho-alpha-D-ribose 1-diphosphate (R01071, EC 2.4.2.17). Catalysed by ATP phosphoribosyltransferase: hisG (VspSTUT16_20000).
2. 1-(5-Phospho-D-ribosyl)-ATP <=> Phosphoribosyl-AMP. 1-(5-Phospho-D-ribosyl)-ATP + H2O <=> Phosphoribosyl-AMP + Diphosphate (R04035, EC 3.6.1.31). Catalysed by phosphoribosyl-AMP cyclohydrolase / phosphoribosyl-ATP pyrophosphohydrolase: hisI (VspSTUT16_19930).
3. Phosphoribosyl-AMP <=> 5-(5-Phospho-D-ribosylaminoformimino)-1-(5-phosphoribosyl)-imidazole-4-carboxamide. Phosphoribosyl-AMP + H2O <=> 5-(5-Phospho-D-ribosylaminoformimino)-1-(5-phosphoribosyl)-imidazole-4-carboxamide (R04037, EC 3.5.4.19). Catalysed by phosphoribosyl-AMP cyclohydrolase / phosphoribosyl-ATP pyrophosphohydrolase: hisI.
4. 5-(5-Phospho-D-ribosylaminoformimino)-1-(5-phosphoribosyl)-imidazole-4-carboxamide <=> N-(5'-Phospho-D-1'-ribulosylformimino)-5-amino-1-(5''-phospho-D-ribosyl)-4-imidazolecarboxamide (R04640, EC 5.3.1.16). Catalysed by phosphoribosylformimino-5-aminoimidazole carboxamide ribotide isomerase: hisA (VspSTUT16_19950).
5. N-(5'-Phospho-D-1'-ribulosylformimino)-5-amino-1-(5''-phospho-D-ribosyl)-4-imidazolecarboxamide <=> D-erythro-1-(Imidazol-4-yl)glycerol 3-phosphate. N-(5'-Phospho-D-1'-ribulosylformimino)-5-amino-1-(5''-phospho-D-ribosyl)-4-imidazolecarboxamide + L-Glutamine <=> D-erythro-1-(Imidazol-4-yl)glycerol 3-phosphate + 1-(5'-Phosphoribosyl)-5-amino-4-imidazolecarboxamide + L-Glutamate (R04558, EC 4.3.2.10). Catalysed by imidazole glycerol-phosphate synthase subunit HisF: hisF (VspSTUT16_19940); imidazole glycerol-phosphate synthase subunit HisH: hisH (VspSTUT16_19960).
6. D-erythro-1-(Imidazol-4-yl)glycerol 3-phosphate <=> 3-(Imidazol-4-yl)-2-oxopropyl phosphate. D-erythro-1-(Imidazol-4-yl)glycerol 3-phosphate <=> 3-(Imidazol-4-yl)-2-oxopropyl phosphate + H2O (R03457, EC 4.2.1.19). Catalysed by imidazoleglycerol-phosphate dehydratase / histidinol-phosphatase: hisB (VspSTUT16_19970).
7. 3-(Imidazol-4-yl)-2-oxopropyl phosphate <=> L-Histidinol phosphate. L-Histidinol phosphate + 2-Oxoglutarate <=> 3-(Imidazol-4-yl)-2-oxopropyl phosphate + L-Glutamate (R03243, EC 2.6.1.9). Catalysed by histidinol-phosphate aminotransferase: hisC (VspSTUT16_19980).
8. L-Histidinol phosphate <=> L-Histidinol. L-Histidinol phosphate + H2O <=> L-Histidinol + Orthophosphate (R03013, EC 3.1.3.15). Catalysed by imidazoleglycerol-phosphate dehydratase / histidinol-phosphatase: hisB.
9. L-Histidinol <=> L-Histidinal. L-Histidinol + NAD+ <=> L-Histidinal + NADH + H+ (R03012, EC 1.1.1.23). Catalysed by histidinol dehydrogenase: hisD (VspSTUT16_19990).
10. L-Histidinal <=> L-Histidine. L-Histidinal + H2O + NAD+ <=> L-Histidine + NADH + H+ (R01163, EC 1.1.1.23). Catalysed by histidinol dehydrogenase: hisD.

[Menaquinone biosynthesis, chorismate (+ polyprenyl-PP) => menaquinol (module M00116, complete in this genome)]
1. Chorismate <=> Isochorismate (R01717, EC 5.4.4.2). Catalysed by menaquinone-specific isochorismate synthase: VspSTUT16_22090.
2. Isochorismate <=> 2-Succinyl-5-enolpyruvyl-6-hydroxy-3-cyclohexene-1-carboxylate. Isochorismate + 2-Oxoglutarate <=> 2-Succinyl-5-enolpyruvyl-6-hydroxy-3-cyclohexene-1-carboxylate + CO2 (R08165, EC 2.2.1.9). Catalysed by 2-succinyl-5-enolpyruvyl-6-hydroxy-3-cyclohexene-1-carboxylate synthase: menD (VspSTUT16_22080).
3. 2-Succinyl-5-enolpyruvyl-6-hydroxy-3-cyclohexene-1-carboxylate <=> (1R,6R)-6-Hydroxy-2-succinylcyclohexa-2,4-diene-1-carboxylate. 2-Succinyl-5-enolpyruvyl-6-hydroxy-3-cyclohexene-1-carboxylate <=> (1R,6R)-6-Hydroxy-2-succinylcyclohexa-2,4-diene-1-carboxylate + Pyruvate (R08166, EC 4.2.99.20). Catalysed by 2-succinyl-6-hydroxy-2,4-cyclohexadiene-1-carboxylate synthase: menH (VspSTUT16_22070).
4. (1R,6R)-6-Hydroxy-2-succinylcyclohexa-2,4-diene-1-carboxylate <=> 2-Succinylbenzoate. 2-Succinylbenzoate + H2O <=> (1R,6R)-6-Hydroxy-2-succinylcyclohexa-2,4-diene-1-carboxylate (R04031, EC 4.2.1.113). Catalysed by o-succinylbenzoate synthase: menC (VspSTUT16_22050).
5. 2-Succinylbenzoate <=> 2-Succinylbenzoyl-CoA. ATP + 2-Succinylbenzoate + CoA <=> AMP + Diphosphate + 2-Succinylbenzoyl-CoA (R04030, EC 6.2.1.26). Catalysed by o-succinylbenzoate---CoA ligase: VspSTUT16_22040.
6. 2-Succinylbenzoyl-CoA <=> 1,4-Dihydroxy-2-naphthoyl-CoA. 2-Succinylbenzoyl-CoA <=> 1,4-Dihydroxy-2-naphthoyl-CoA + H2O (R07263, EC 4.1.3.36). Catalysed by naphthoate synthase: menB (VspSTUT16_22060).
7. 1,4-Dihydroxy-2-naphthoyl-CoA <=> 1,4-Dihydroxy-2-naphthoate. 1,4-Dihydroxy-2-naphthoyl-CoA + H2O <=> 1,4-Dihydroxy-2-naphthoate + CoA (R07262, EC 3.1.2.28). Catalysed by 1,4-dihydroxy-2-naphthoyl-CoA hydrolase: VspSTUT16_31980.
8. 1,4-Dihydroxy-2-naphthoate + all-trans-Polyprenyl diphosphate <=> Demethylmenaquinol. all-trans-Polyprenyl diphosphate + 1,4-Dihydroxy-2-naphthoate <=> Demethylmenaquinol + Diphosphate + CO2 (R10757, EC 2.5.1.74). Catalysed by 1,4-dihydroxy-2-naphthoate polyprenyltransferase: menA (VspSTUT16_28290).
9. Demethylmenaquinol <=> Menaquinol. Demethylmenaquinol + S-Adenosyl-L-methionine <=> Menaquinol + S-Adenosyl-L-homocysteine (R09736, EC 2.1.1.163). Catalysed by demethylmenaquinone methyltransferase / 2-methoxy-6-polyprenyl-1,4-benzoquinol methylase: ubiE (VspSTUT16_30080).

[Heme biosynthesis, plants and bacteria, glutamate => heme (module M00121, complete in this genome)]
1. L-Glutamate <=> L-Glutamyl-tRNA(Glu). tRNA(Glu) + L-Glutamate + ATP <=> L-Glutamyl-tRNA(Glu) + Diphosphate + AMP (R05578, EC 6.1.1.17). Catalysed by glutamyl-tRNA synthetase: gltX (VspSTUT16_23640).
2. L-Glutamyl-tRNA(Glu) <=> (S)-4-Amino-5-oxopentanoate. L-Glutamyl-tRNA(Glu) + NADPH + H+ <=> (S)-4-Amino-5-oxopentanoate + tRNA(Glu) + NADP+ (R04109, EC 1.2.1.70). Catalysed by glutamyl-tRNA reductase: hemA (VspSTUT16_23840).
3. (S)-4-Amino-5-oxopentanoate <=> 5-Aminolevulinate. 5-Aminolevulinate <=> (S)-4-Amino-5-oxopentanoate (R02272, EC 5.4.3.8). Catalysed by glutamate-1-semialdehyde 2,1-aminomutase: hemL (VspSTUT16_05510).
4. 5-Aminolevulinate <=> Porphobilinogen. Reaction R00036.
5. Porphobilinogen <=> Hydroxymethylbilane. 4 Porphobilinogen + H2O <=> Hydroxymethylbilane + 4 Ammonia (R00084, EC 2.5.1.61). Catalysed by hydroxymethylbilane synthase: hemC (VspSTUT16_00580).
6. Hydroxymethylbilane <=> Uroporphyrinogen III. Hydroxymethylbilane <=> Uroporphyrinogen III + H2O (R03165, EC 4.2.1.75). Catalysed by uroporphyrinogen-III synthase: hemD (VspSTUT16_00570).
7. Uroporphyrinogen III <=> Coproporphyrinogen III. Uroporphyrinogen III <=> Coproporphyrinogen III + 4 CO2 (R03197, EC 4.1.1.37). Catalysed by uroporphyrinogen decarboxylase: hemE (VspSTUT16_01410).
8. Coproporphyrinogen III <=> Protoporphyrinogen IX. Coproporphyrinogen III + Oxygen <=> Protoporphyrinogen IX + 2 CO2 + 2 H2O (R03220, EC 1.3.3.3). Catalysed by coproporphyrinogen III oxidase: hemF (VspSTUT16_30730).
9. Protoporphyrinogen IX <=> Protoporphyrin. Protoporphyrinogen IX + 3 Quinone <=> Protoporphyrin + 3 Hydroquinone (R09489, EC 1.3.5.3). Catalysed by menaquinone-dependent protoporphyrinogen oxidase: hemG (VspSTUT16_00220).
10. Protoporphyrin <=> Heme. Protoporphyrin + Fe2+ <=> Heme + 2 H+ (R00310, EC 4.98.1.1). Catalysed by protoporphyrin/coproporphyrin ferrochelatase: hemH (VspSTUT16_23110).

[C5 isoprenoid biosynthesis, non-mevalonate pathway (module M00096, complete in this genome)]
1. D-Glyceraldehyde 3-phosphate + Pyruvate <=> 1-Deoxy-D-xylulose 5-phosphate. Pyruvate + D-Glyceraldehyde 3-phosphate <=> 1-Deoxy-D-xylulose 5-phosphate + CO2 (R05636, EC 2.2.1.7). Catalysed by 1-deoxy-D-xylulose-5-phosphate synthase: dxs (VspSTUT16_24360).
2. 1-Deoxy-D-xylulose 5-phosphate <=> 2-C-Methyl-D-erythritol 4-phosphate. 2-C-Methyl-D-erythritol 4-phosphate + NADP+ <=> 1-Deoxy-D-xylulose 5-phosphate + NADPH + H+ (R05688, EC 1.1.1.267). Catalysed by 1-deoxy-D-xylulose-5-phosphate reductoisomerase: dxr (VspSTUT16_07500).
3. 2-C-Methyl-D-erythritol 4-phosphate <=> 4-(Cytidine 5'-diphospho)-2-C-methyl-D-erythritol. 2-C-Methyl-D-erythritol 4-phosphate + CTP <=> 4-(Cytidine 5'-diphospho)-2-C-methyl-D-erythritol + Diphosphate (R05633, EC 2.7.7.60). Catalysed by 2-C-methyl-D-erythritol 4-phosphate cytidylyltransferase: ispD (VspSTUT16_04630).
4. 4-(Cytidine 5'-diphospho)-2-C-methyl-D-erythritol <=> 2-Phospho-4-(cytidine 5'-diphospho)-2-C-methyl-D-erythritol. 4-(Cytidine 5'-diphospho)-2-C-methyl-D-erythritol + ATP <=> 2-Phospho-4-(cytidine 5'-diphospho)-2-C-methyl-D-erythritol + ADP (R05634, EC 2.7.1.148). Catalysed by 4-diphosphocytidyl-2-C-methyl-D-erythritol kinase: ispE (VspSTUT16_23860).
5. 2-Phospho-4-(cytidine 5'-diphospho)-2-C-methyl-D-erythritol <=> 2-C-Methyl-D-erythritol 2,4-cyclodiphosphate. 2-Phospho-4-(cytidine 5'-diphospho)-2-C-methyl-D-erythritol <=> 2-C-Methyl-D-erythritol 2,4-cyclodiphosphate + CMP (R05637, EC 4.6.1.12). Catalysed by 2-C-methyl-D-erythritol 2,4-cyclodiphosphate synthase: ispF (VspSTUT16_04640).
6. 2-C-Methyl-D-erythritol 2,4-cyclodiphosphate <=> 1-Hydroxy-2-methyl-2-butenyl 4-diphosphate. 2-C-Methyl-D-erythritol 2,4-cyclodiphosphate + 2 Reduced ferredoxin <=> 1-Hydroxy-2-methyl-2-butenyl 4-diphosphate + H2O + 2 Oxidized ferredoxin (R08689, EC 1.17.7.1). Catalysed by (E)-4-hydroxy-3-methylbut-2-enyl-diphosphate synthase: ispG (VspSTUT16_25060). Alternatively: 1-Hydroxy-2-methyl-2-butenyl 4-diphosphate + H2O + Oxidized flavodoxin <=> 2-C-Methyl-D-erythritol 2,4-cyclodiphosphate + Reduced flavodoxin (R10859, EC 1.17.7.3). Catalysed by (E)-4-hydroxy-3-methylbut-2-enyl-diphosphate synthase: ispG.
7. 1-Hydroxy-2-methyl-2-butenyl 4-diphosphate <=> Isopentenyl diphosphate. 1-Hydroxy-2-methyl-2-butenyl 4-diphosphate + 2 Reduced ferredoxin + 2 H+ <=> Isopentenyl diphosphate + 2 Oxidized ferredoxin + H2O (R05884, EC 1.17.7.4). Catalysed by 4-hydroxy-3-methylbut-2-en-1-yl diphosphate reductase: ispH (VspSTUT16_25740).
8. Isopentenyl diphosphate <=> Dimethylallyl diphosphate (R01123, EC 5.3.3.2). Catalysed by isopentenyl-diphosphate Delta-isomerase: fni (VspSTUT16_41970).

[Valine/isoleucine biosynthesis, pyruvate => valine / 2-oxobutanoate => isoleucine (module M00019, complete in this genome)]
1. Pyruvate <=> (S)-2-Acetolactate. (S)-2-Acetolactate + CO2 <=> 2 Pyruvate (R00226, EC 2.2.1.6). Catalysed by acetolactate synthase I/II/III large subunit: VspSTUT16_27300, VspSTUT16_30990; acetolactate synthase I/III small subunit: ilvH (VspSTUT16_27290); acetolactate synthase II small subunit: ilvM (VspSTUT16_31000).
2. (S)-2-Acetolactate <=> 3-Hydroxy-3-methyl-2-oxobutanoic acid (R05071, EC 1.1.1.86). Catalysed by ketol-acid reductoisomerase: ilvC (VspSTUT16_30680).
3. 3-Hydroxy-3-methyl-2-oxobutanoic acid <=> (R)-2,3-Dihydroxy-3-methylbutanoate. (R)-2,3-Dihydroxy-3-methylbutanoate + NADP+ <=> 3-Hydroxy-3-methyl-2-oxobutanoic acid + NADPH + H+ (R04440, EC 1.1.1.86). Catalysed by ketol-acid reductoisomerase: ilvC.
  Alternative to steps 2-3: (S)-2-Acetolactate => (R)-2,3-Dihydroxy-3-methylbutanoate. (R)-2,3-Dihydroxy-3-methylbutanoate + NADP+ <=> (S)-2-Acetolactate + NADPH + H+ (R04439, EC 1.1.1.86). Catalysed by ketol-acid reductoisomerase: ilvC.
4. (R)-2,3-Dihydroxy-3-methylbutanoate <=> 3-Methyl-2-oxobutanoic acid. (R)-2,3-Dihydroxy-3-methylbutanoate <=> 3-Methyl-2-oxobutanoic acid + H2O (R04441, EC 4.2.1.9). Catalysed by dihydroxy-acid dehydratase: ilvD (VspSTUT16_31020).
5. 3-Methyl-2-oxobutanoic acid <=> L-Valine. Reaction R01214.
6. New starting compound: 2-Oxobutanoate <=> (S)-2-Aceto-2-hydroxybutanoate. Pyruvate + 2-Oxobutanoate <=> (S)-2-Aceto-2-hydroxybutanoate + CO2 (R08648, EC 2.2.1.6). Catalysed by acetolactate synthase I/II/III large subunit: VspSTUT16_27300, VspSTUT16_30990; acetolactate synthase I/III small subunit: ilvH; acetolactate synthase II small subunit: ilvM.
7. (S)-2-Aceto-2-hydroxybutanoate <=> (R)-3-Hydroxy-3-methyl-2-oxopentanoate (R05069, EC 1.1.1.86). Catalysed by ketol-acid reductoisomerase: ilvC.
8. (R)-3-Hydroxy-3-methyl-2-oxopentanoate <=> (R)-2,3-Dihydroxy-3-methylpentanoate. (R)-2,3-Dihydroxy-3-methylpentanoate + NADP+ <=> (R)-3-Hydroxy-3-methyl-2-oxopentanoate + NADPH + H+ (R05068, EC 1.1.1.86). Catalysed by ketol-acid reductoisomerase: ilvC.
9. (R)-2,3-Dihydroxy-3-methylpentanoate <=> (S)-3-Methyl-2-oxopentanoic acid. (R)-2,3-Dihydroxy-3-methylpentanoate <=> (S)-3-Methyl-2-oxopentanoic acid + H2O (R05070, EC 4.2.1.9). Catalysed by dihydroxy-acid dehydratase: ilvD.
10. (S)-3-Methyl-2-oxopentanoic acid <=> L-Isoleucine. Reaction R02199.

[Ubiquinone biosynthesis, prokaryotes, chorismate (+ polyprenyl-PP) => ubiquinol (module M00117, complete in this genome)]
1. Chorismate <=> 4-Hydroxybenzoate. 4-Hydroxybenzoate + Pyruvate <=> Chorismate (R01302, EC 4.1.3.40). Catalysed by chorismate lyase: ubiC (VspSTUT16_00930).
2. 4-Hydroxybenzoate + all-trans-Polyprenyl diphosphate <=> 4-Hydroxy-3-polyprenylbenzoate. all-trans-Polyprenyl diphosphate + 4-Hydroxybenzoate <=> 4-Hydroxy-3-polyprenylbenzoate + Diphosphate (R05000, EC 2.5.1.39). Catalysed by 4-hydroxybenzoate polyprenyltransferase: ubiA (VspSTUT16_00940).
3. 4-Hydroxy-3-polyprenylbenzoate <=> 2-Polyprenylphenol. 2-Polyprenylphenol + CO2 <=> 4-Hydroxy-3-polyprenylbenzoate (R04985, EC 4.1.1.98). Catalysed by 4-hydroxy-3-polyprenylbenzoate decarboxylase: ubiD (VspSTUT16_00520); flavin prenyltransferase: ubiX (VspSTUT16_27680).
4. 2-Polyprenylphenol <=> 2-Polyprenyl-6-hydroxyphenol. Reaction R08768.
5. 2-Polyprenyl-6-hydroxyphenol <=> 2-Polyprenyl-6-methoxyphenol. 2-Polyprenyl-6-hydroxyphenol + S-Adenosyl-L-methionine <=> 2-Polyprenyl-6-methoxyphenol + S-Adenosyl-L-homocysteine (R08769, EC 2.1.1.222). Catalysed by 2-polyprenyl-6-hydroxyphenyl methylase / 3-demethylubiquinone-9 3-methyltransferase: ubiG (VspSTUT16_11490).
6. 2-Polyprenyl-6-methoxyphenol <=> 2-Methoxy-6-all-trans-polyprenyl-1,4-benzoquinol. 2-Polyprenyl-6-methoxyphenol + Oxygen <=> 2-Methoxy-6-all-trans-polyprenyl-1,4-benzoquinol + H2O (R12658, EC 1.14.13.-). Catalysed by 2-octaprenyl-6-methoxyphenol hydroxylase: VspSTUT16_04380.
7. 2-Methoxy-6-all-trans-polyprenyl-1,4-benzoquinol <=> 5-Methoxy-2-methyl-3-(all-trans-polyprenyl)benzene-1,4-diol. S-Adenosyl-L-methionine + 2-Methoxy-6-all-trans-polyprenyl-1,4-benzoquinol <=> S-Adenosyl-L-homocysteine + 5-Methoxy-2-methyl-3-(all-trans-polyprenyl)benzene-1,4-diol (R09737, EC 2.1.1.201). Catalysed by demethylmenaquinone methyltransferase / 2-methoxy-6-polyprenyl-1,4-benzoquinol methylase: ubiE.
8. 5-Methoxy-2-methyl-3-(all-trans-polyprenyl)benzene-1,4-diol <=> 3-Demethylubiquinol. Reaction R12067.
9. 3-Demethylubiquinol <=> Ubiquinol. S-Adenosyl-L-methionine + 3-Demethylubiquinol <=> S-Adenosyl-L-homocysteine + Ubiquinol (R12657, EC 2.1.1.64). Catalysed by 2-polyprenyl-6-hydroxyphenyl methylase / 3-demethylubiquinone-9 3-methyltransferase: ubiG.

[Shikimate pathway, phosphoenolpyruvate + erythrose-4P => chorismate (module M00022, complete in this genome)]
1. Phosphoenolpyruvate + D-Erythrose 4-phosphate <=> 2-Dehydro-3-deoxy-D-arabino-heptonate 7-phosphate. Reaction R01826.
2. 2-Dehydro-3-deoxy-D-arabino-heptonate 7-phosphate <=> 3-Dehydroquinate. 2-Dehydro-3-deoxy-D-arabino-heptonate 7-phosphate <=> 3-Dehydroquinate + Orthophosphate (R03083, EC 4.2.3.4). Catalysed by 3-dehydroquinate synthase: aroB (VspSTUT16_02890).
3. 3-Dehydroquinate <=> 3-Dehydroshikimate. 3-Dehydroquinate <=> 3-Dehydroshikimate + H2O (R03084, EC 4.2.1.10). Catalysed by 3-dehydroquinate dehydratase II: aroQ (VspSTUT16_01630).
4. 3-Dehydroshikimate <=> Shikimate. Shikimate + NADP+ <=> 3-Dehydroshikimate + NADPH + H+ (R02413, EC 1.1.1.25). Catalysed by shikimate dehydrogenase: aroE (VspSTUT16_30720).
5. Shikimate <=> Shikimate 3-phosphate. ATP + Shikimate <=> ADP + Shikimate 3-phosphate (R02412, EC 2.7.1.71). Catalysed by shikimate kinase: aroK (VspSTUT16_02880).
6. Shikimate 3-phosphate <=> 5-O-(1-Carboxyvinyl)-3-phosphoshikimate. Phosphoenolpyruvate + Shikimate 3-phosphate <=> Orthophosphate + 5-O-(1-Carboxyvinyl)-3-phosphoshikimate (R03460, EC 2.5.1.19). Catalysed by 3-phosphoshikimate 1-carboxyvinyltransferase: aroA (VspSTUT16_20900).
7. 5-O-(1-Carboxyvinyl)-3-phosphoshikimate <=> Chorismate. 5-O-(1-Carboxyvinyl)-3-phosphoshikimate <=> Chorismate + Orthophosphate (R01714, EC 4.2.3.5). Catalysed by chorismate synthase: aroC (VspSTUT16_08620).

[Glyoxylate cycle (module M00012, complete in this genome)]
1. Acetyl-CoA + Oxaloacetate <=> Citrate. Citrate + CoA <=> Acetyl-CoA + H2O + Oxaloacetate (R00351, EC 2.3.3.5). Catalysed by 2-methylcitrate synthase: VspSTUT16_16780.
2. Citrate <=> cis-Aconitate. Citrate <=> cis-Aconitate + H2O (R01325, EC 4.2.1.3). Catalysed by aconitate hydratase 2 / 2-methylisocitrate dehydratase: VspSTUT16_05310.
3. cis-Aconitate <=> Isocitrate. Isocitrate <=> cis-Aconitate + H2O (R01900, EC 4.2.1.3). Catalysed by aconitate hydratase 2 / 2-methylisocitrate dehydratase: VspSTUT16_05310.
4. Isocitrate <=> Glyoxylate. Reaction R00479.
5. Acetyl-CoA + Glyoxylate => (S)-Malate. Reaction R00472 or R00473 then R10612.
6. (S)-Malate <=> Oxaloacetate. (S)-Malate + NAD+ <=> Oxaloacetate + NADH + H+ (R00342, EC 1.1.1.37). Catalysed by malate dehydrogenase: mdh (VspSTUT16_27580).

[Leucine biosynthesis, 2-oxoisovalerate => 2-oxoisocaproate (module M00432, complete in this genome)]
1. 3-Methyl-2-oxobutanoic acid + Acetyl-CoA <=> alpha-Isopropylmalate. alpha-Isopropylmalate + CoA <=> Acetyl-CoA + 3-Methyl-2-oxobutanoic acid + H2O (R01213, EC 2.3.3.13). Catalysed by 2-isopropylmalate synthase: leuA (VspSTUT16_27370).
2. alpha-Isopropylmalate <=> (2R,3S)-3-Isopropylmalate. alpha-Isopropylmalate <=> 2-Isopropylmaleate + H2O (R03968, EC 4.2.1.33). Catalysed by 3-isopropylmalate/(R)-2-methylmalate dehydratase large subunit: leuC (VspSTUT16_27390); 3-isopropylmalate/(R)-2-methylmalate dehydratase small subunit: leuD (VspSTUT16_27400). Then: (2R,3S)-3-Isopropylmalate <=> 2-Isopropylmaleate + H2O (R04001, EC 4.2.1.33). Catalysed by 3-isopropylmalate/(R)-2-methylmalate dehydratase large subunit: leuC; 3-isopropylmalate/(R)-2-methylmalate dehydratase small subunit: leuD.
3. (2R,3S)-3-Isopropylmalate => 4-Methyl-2-oxopentanoate. (2R,3S)-3-Isopropylmalate + NAD+ <=> (2S)-2-Isopropyl-3-oxosuccinate + NADH + H+ (R04426, EC 1.1.1.85). Catalysed by 3-isopropylmalate dehydrogenase: leuB (VspSTUT16_27380). Then: 4-Methyl-2-oxopentanoate + CO2 <=> (2S)-2-Isopropyl-3-oxosuccinate (R01652). Non-enzymatic.

[Tryptophan biosynthesis, chorismate => tryptophan (module M00023, complete in this genome)]
1. Chorismate <=> Anthranilate. Chorismate + Ammonia <=> Anthranilate + Pyruvate + H2O (R00985, EC 4.1.3.27). Catalysed by anthranilate synthase component I: trpE (VspSTUT16_11270); anthranilate synthase component II: trpG (VspSTUT16_11260). Alternatively: Chorismate + L-Glutamine <=> Anthranilate + Pyruvate + L-Glutamate (R00986, EC 4.1.3.27). Catalysed by anthranilate synthase component I: trpE; anthranilate synthase component II: trpG.
2. Anthranilate <=> N-(5-Phospho-D-ribosyl)anthranilate. Reaction R01073.
3. N-(5-Phospho-D-ribosyl)anthranilate <=> 1-(2-Carboxyphenylamino)-1-deoxy-D-ribulose 5-phosphate. Reaction R03509.
4. 1-(2-Carboxyphenylamino)-1-deoxy-D-ribulose 5-phosphate <=> Indoleglycerol phosphate. Reaction R03508.
5. Indoleglycerol phosphate <=> L-Tryptophan. L-Serine + Indoleglycerol phosphate <=> L-Tryptophan + D-Glyceraldehyde 3-phosphate + H2O (R02722, EC 4.2.1.20). Catalysed by tryptophan synthase alpha chain: trpA (VspSTUT16_11220).

[Cysteine biosynthesis, serine => cysteine (module M00021, complete in this genome)]
1. L-Serine <=> O-Acetyl-L-serine. L-Serine + Acetyl-CoA <=> O-Acetyl-L-serine + CoA (R00586, EC 2.3.1.30). Catalysed by serine O-acetyltransferase: cysE (VspSTUT16_02100).
2. O-Acetyl-L-serine + Hydrogen sulfide <=> L-Cysteine. O-Acetyl-L-serine + Hydrogen sulfide <=> L-Cysteine + Acetate (R00897, EC 2.5.1.47). Catalysed by cysteine synthase: VspSTUT16_23360.

[Phenylalanine biosynthesis, chorismate => phenylpyruvate => phenylalanine (module M00024, complete in this genome)]
1. Chorismate <=> Prephenate. Reaction R01715.
2. Prephenate <=> Phenylpyruvate. Prephenate <=> Phenylpyruvate + H2O + CO2 (R01373, EC 4.2.1.51, 4.2.1.91). Catalysed by cyclohexadienyl dehydratase: VspSTUT16_31060.
3. Phenylpyruvate <=> L-Phenylalanine. L-Phenylalanine + 2-Oxoglutarate <=> Phenylpyruvate + L-Glutamate (R00694, EC 2.6.1.9). Catalysed by histidinol-phosphate aminotransferase: hisC.

[C10-C20 isoprenoid biosynthesis, bacteria (module M00364, complete in this genome)]
1. Dimethylallyl diphosphate + Isopentenyl diphosphate <=> Geranyl diphosphate. Dimethylallyl diphosphate + Isopentenyl diphosphate <=> Diphosphate + Geranyl diphosphate (R01658, EC 2.5.1.1). Catalysed by farnesyl diphosphate synthase: VspSTUT16_24350.
2. Geranyl diphosphate + Isopentenyl diphosphate <=> trans,trans-Farnesyl diphosphate. Geranyl diphosphate + Isopentenyl diphosphate <=> Diphosphate + trans,trans-Farnesyl diphosphate (R02003, EC 2.5.1.10). Catalysed by farnesyl diphosphate synthase: VspSTUT16_24350.
3. trans,trans-Farnesyl diphosphate + Isopentenyl diphosphate <=> Geranylgeranyl diphosphate. Reaction R02061.

[Lysine biosynthesis, DAP aminotransferase pathway, aspartate => lysine (module M00527, partly present)]
1. L-Aspartate <=> 4-Phospho-L-aspartate. ATP + L-Aspartate <=> ADP + 4-Phospho-L-aspartate (R00480, EC 2.7.2.4). Catalysed by bifunctional aspartokinase / homoserine dehydrogenase 1: thrA (VspSTUT16_26140).
2. 4-Phospho-L-aspartate <=> L-Aspartate 4-semialdehyde. L-Aspartate 4-semialdehyde + Orthophosphate + NADP+ <=> 4-Phospho-L-aspartate + NADPH + H+ (R02291, EC 1.2.1.11). Catalysed by aspartate-semialdehyde dehydrogenase: asd_1 (VspSTUT16_08700), asd_2 (VspSTUT16_09240).
3. L-Aspartate 4-semialdehyde <=> (2S,4S)-4-Hydroxy-2,3,4,5-tetrahydrodipicolinate. L-Aspartate 4-semialdehyde + Pyruvate <=> (2S,4S)-4-Hydroxy-2,3,4,5-tetrahydrodipicolinate + H2O (R10147, EC 4.3.3.7). Catalysed by 4-hydroxy-tetrahydrodipicolinate synthase: dapA (VspSTUT16_07930).
4. (2S,4S)-4-Hydroxy-2,3,4,5-tetrahydrodipicolinate <=> 2,3,4,5-Tetrahydrodipicolinate. 2,3,4,5-Tetrahydrodipicolinate + NAD+ + H2O <=> (2S,4S)-4-Hydroxy-2,3,4,5-tetrahydrodipicolinate + NADH + H+ (R04198, EC 1.17.1.8). Catalysed by 4-hydroxy-tetrahydrodipicolinate reductase: dapB (VspSTUT16_26420). Alternatively: 2,3,4,5-Tetrahydrodipicolinate + NADP+ + H2O <=> (2S,4S)-4-Hydroxy-2,3,4,5-tetrahydrodipicolinate + NADPH + H+ (R04199, EC 1.17.1.8). Catalysed by 4-hydroxy-tetrahydrodipicolinate reductase: dapB.
5. 2,3,4,5-Tetrahydrodipicolinate <=> LL-2,6-Diaminoheptanedioate. Reaction R07613.
6. LL-2,6-Diaminoheptanedioate <=> meso-2,6-Diaminoheptanedioate (R02735, EC 5.1.1.7). Catalysed by diaminopimelate epimerase: dapF (VspSTUT16_00620).
7. meso-2,6-Diaminoheptanedioate <=> L-Lysine. Reaction R00451.

[Threonine biosynthesis, aspartate => homoserine => threonine (module M00018, partly present)]
1. L-Aspartate <=> 4-Phospho-L-aspartate. Reaction R00480 (thrA), as in step 1 of module M00527.
2. 4-Phospho-L-aspartate <=> L-Aspartate 4-semialdehyde. Reaction R02291 (asd_1, asd_2), as in step 2 of module M00527.
3. L-Aspartate 4-semialdehyde <=> L-Homoserine. L-Homoserine + NAD+ <=> L-Aspartate 4-semialdehyde + NADH + H+ (R01773, EC 1.1.1.3). Catalysed by bifunctional aspartokinase / homoserine dehydrogenase 1: thrA. Alternatively: L-Homoserine + NADP+ <=> L-Aspartate 4-semialdehyde + NADPH + H+ (R01775, EC 1.1.1.3). Catalysed by bifunctional aspartokinase / homoserine dehydrogenase 1: thrA.
4. L-Homoserine <=> O-Phospho-L-homoserine. ATP + L-Homoserine <=> ADP + O-Phospho-L-homoserine (R01771, EC 2.7.1.39). Catalysed by homoserine kinase: thrB (VspSTUT16_26130).
5. O-Phospho-L-homoserine <=> L-Threonine. Reaction R01466.

[Ornithine-ammonia cycle (module M00978, partly present)]
1. Ammonia <=> L-Glutamine. Reaction R00253.
2. L-Glutamine <=> Carbamoyl phosphate. 2 ATP + L-Glutamine + HCO3- + H2O <=> 2 ADP + Orthophosphate + L-Glutamate + Carbamoyl phosphate (R00575, EC 6.3.5.5). Catalysed by carbamoyl-phosphate synthase large subunit: carB (VspSTUT16_26390); carbamoyl-phosphate synthase small subunit: carA (VspSTUT16_26400).
3. Carbamoyl phosphate <=> L-Citrulline. Carbamoyl phosphate + L-Ornithine <=> Orthophosphate + L-Citrulline (R01398, EC 2.1.3.3). Catalysed by ornithine carbamoyltransferase: argF (VspSTUT16_03740).
4. L-Citrulline <=> N-(L-Arginino)succinate. ATP + L-Citrulline + L-Aspartate <=> AMP + Diphosphate + N-(L-Arginino)succinate (R01954, EC 6.3.4.5). Catalysed by argininosuccinate synthase: argG (VspSTUT16_02770).
5. N-(L-Arginino)succinate <=> L-Arginine. N-(L-Arginino)succinate <=> Fumarate + L-Arginine (R01086, EC 4.3.2.1). Catalysed by argininosuccinate lyase / amino-acid N-acetyltransferase: argH (VspSTUT16_02780).
6. L-Arginine <=> CO2 + Ammonia. Reaction R13308.

[Trehalose biosynthesis, D-glucose-1P => trehalose (module M00565, partly present)]
1. D-Glucose 1-phosphate <=> ADP-glucose. ATP + D-Glucose 1-phosphate <=> Diphosphate + ADP-glucose (R00948, EC 2.7.7.27). Catalysed by glucose-1-phosphate adenylyltransferase: glgC1 (VspSTUT16_20870), glgC2 (VspSTUT16_32260).
2. ADP-glucose <=> Amylose. ADP-glucose + Amylose <=> ADP + Amylose (R02421, EC 2.4.1.21). Catalysed by starch synthase: glgA (VspSTUT16_20860).
3. Amylose <=> Starch (R02110, EC 2.4.1.18). Catalysed by 1,4-alpha-glucan branching enzyme: glgB (VspSTUT16_38300).
4. Starch <=> Maltodextrin. Reaction R11261.
5. Maltodextrin <=> 1-alpha-D-[(1->4)-alpha-D-Glucosyl](n-1)-alpha-D-glucopyranoside. Reaction R01824.
6. 1-alpha-D-[(1->4)-alpha-D-Glucosyl](n-1)-alpha-D-glucopyranoside <=> alpha,alpha-Trehalose. Reaction R11256.

[dTDP-L-Rha biosynthesis, Glc-1P => dTDP-L-Rha (module M00793, partly present)]
1. D-Glucose 1-phosphate <=> dTDP-glucose. dTTP + D-Glucose 1-phosphate <=> Diphosphate + dTDP-glucose (R02328, EC 2.7.7.24). Catalysed by glucose-1-phosphate thymidylyltransferase: rmlA (VspSTUT16_28930).
2. dTDP-glucose <=> dTDP-4-oxo-6-deoxy-D-glucose. dTDP-glucose <=> dTDP-4-oxo-6-deoxy-D-glucose + H2O (R06513, EC 4.2.1.46). Catalysed by dTDP-glucose 4,6-dehydratase: rffG (VspSTUT16_28940).
3. dTDP-4-oxo-6-deoxy-D-glucose <=> dTDP-4-dehydro-beta-L-rhamnose. Reaction R06514.
4. dTDP-4-dehydro-beta-L-rhamnose <=> dTDP-L-rhamnose. Reaction R02777.

[Further reactions]
  Acetyl-CoA <=> Acetoacetyl-CoA. 2 Acetyl-CoA <=> CoA + Acetoacetyl-CoA (R00238, EC 2.3.1.9). Catalysed by acetyl-CoA C-acetyltransferase: VspSTUT16_45870.
  trans-Anhydromevalonate 5-phosphate <=> Isopentenyl phosphate. trans-Anhydromevalonate 5-phosphate <=> Isopentenyl phosphate + CO2 (R12895, EC 4.1.1.126). Catalysed by flavin prenyltransferase: ubiX.
  2-Phosphoglycolate <=> Glycolate. 2-Phosphoglycolate + H2O <=> Glycolate + Orthophosphate (R01334, EC 3.1.3.18). Catalysed by phosphoglycolate phosphatase: gph (VspSTUT16_02350).
  Glycine <=> L-Serine. 5,10-Methylenetetrahydrofolate + Glycine + H2O <=> Tetrahydrofolate + L-Serine (R00945, EC 2.1.2.1). Catalysed by glycine hydroxymethyltransferase: glyA1 (VspSTUT16_24090), glyA2 (VspSTUT16_32540).
  Glycine <=> Ammonia. Glycine + Tetrahydrofolate + NAD+ <=> 5,10-Methylenetetrahydrofolate + Ammonia + CO2 + NADH + H+ (R01221, EC 1.4.1.27). Catalysed by glycine cleavage system P protein (glycine dehydrogenase): gcvP (VspSTUT16_32560); glycine cleavage system H protein: gcvH (VspSTUT16_32550).
  GTP <=> 2,5-Diamino-6-(5-phospho-D-ribosylamino)pyrimidin-4(3H)-one. GTP + 4 H2O <=> Formate + 2,5-Diamino-6-(5-phospho-D-ribosylamino)pyrimidin-4(3H)-one + 2 Orthophosphate (R00425, EC 3.5.4.25). Catalysed by 3,4-dihydroxy 2-butanone 4-phosphate synthase / GTP cyclohydrolase II: ribB_1 (VspSTUT16_24410).
  D-Ribulose 5-phosphate <=> L-3,4-Dihydroxybutan-2-one 4-phosphate. D-Ribulose 5-phosphate <=> L-3,4-Dihydroxybutan-2-one 4-phosphate + Formate (R07281, EC 4.1.99.12). Catalysed by 3,4-dihydroxy 2-butanone 4-phosphate synthase: ribB_2 (VspSTUT16_35630); 3,4-dihydroxy 2-butanone 4-phosphate synthase / GTP cyclohydrolase II: ribB_1.
